1034345.3 (emmamglass/ProbioticsAndWomensHealth): Sulfur metabolism
Organism: Senegalimassilia anaerobia JC110
4 reactions and 17 genes.
The model file names no subsystems; reactions are grouped by the subsystem or pathway that their identifiers have in BiGG, VMH, KEGG or MetaCyc, so a group may be only a fragment of its pathway.
Identifiers like aeq:AEQU_0197 are KEGG genes, often of other species, which seem to stand in for this genome's matching genes.

reaction | equation | compartment | EC | gene rule | PMID
rxn16343_c: dimethyl sulfide:menaquinone oxidoreductase | Methyl sulfide + mql7 + H2O <=> DMSO + Menaquinol | cytosol | 1.8.5.3 | aeq:AEQU_0197 or mta:Moth_1388 or vfu:vfu_B00893 or gpa:GPA_07500 or hale:G3A49_07265 or smul:SMUL_0273 or hmu:Hmuk_3264 or cua:CU7111_0812 or tfl:RPIT_10840 or vaf:D1115_21320 or gpa:GPA_10040 or hab:SG26_16945 or aeq:AEQU_0349 or gpa:GPA_11580 | -
rxn07204_c: alkanesulfonate, reduced-FMN:oxygen oxidoreductase | Alkanesulfonate + FMNH2 + O2 <=> FMN + Sulfite + RCHO + H2O | cytosol | 1.14.14.5 | pam:PANA_1376 or cfon:HZU75_16575 | -
rxn33222_c: 3'-Phospho-5'-Adenylyl Sulfate 3'-Phosphohydrolase | H2O + 3-phosphoadenylylsulfate => Phosphate + APS | cytosol | 3.1.3.7 | ele:Elen_1808 | -
rxn00949_c: L-Homocysteine Hydrogen-Sulfide-Lyase (Deaminating; 2-Oxobutanoate-Forming) | H2O + Homocysteine => NH3 + H+ + 2-Oxobutyrate + H2S | cytosol | 4.4.1.2 | - | -